Klebsiella_pneumoniae_subsp._pneumoniae_HS11286_Metacyc (JunGeng/Microbiota-D3): L-cysteine biosynthesis VII (from S-sulfo-L-cysteine)
Organism: Klebsiella pneumoniae subsp. pneumoniae HS11286
3 reactions and 3 genes.

1. serine acetyltransferase;serine O-acetyltransferase (SERINE-O-ACETTRAN-RXN), EC 2.3.1.30
   acetyl-CoA + L-serine → O-acetyl-L-serine + CoA  (system)
   Genes: KPHS_51110

2. S-sulfo-L-cysteine synthase;S-sulfocysteine synthase (SULFOCYS-RXN), EC 2.5.1.144
   O-acetyl-L-serine + thiosulfate ⇌ acetate + H+ + S-sulfo-L-cysteine  (system)
   Genes: KPHS_38370

3. S-sulfo-L-cysteine reductase (RXN-18586)
   Red-Glutaredoxins + S-sulfo-L-cysteine → L-cysteine + Ox-Glutaredoxins + H+ + sulfite  (system)
   Genes: KPHS_17560